One subsystem of KBase model GCF_000012005.1, a genome-scale metabolic model of Shigella dysenteriae Sd197: 6 reactions and 7 genes.
The model file names no subsystems; reactions are grouped by the subsystem or pathway that their identifiers have in BiGG, VMH, KEGG or MetaCyc, so a group may be only a fragment of its pathway.

reaction | equation | compartment | EC | gene rule | PMID
dTTP:alpha-D-glucose-1-phosphate thymidylyltransferase | Glucose-1-phosphate + TTP <=> PPi + dTDPglucose | cytosol | 2.7.7.24 | SDY_2206 and SDY_3959 | -
dTDPglucose 4,6-hydro-lyase | dTDPglucose => H2O + dTDP-4-oxo-6-deoxy-D-glucose | cytosol | 4.2.1.46 | SDY_2204 | -
dTDP-4-dehydro-6-deoxy-D-glucose 3,5-epimerase | dTDP-4-oxo-6-deoxy-D-glucose <=> dTDP-4-oxo-L-rhamnose | cytosol | 5.1.3.13 | SDY_2207 | -
dTDP-6-deoxy-L-mannose:NADP+ 4-oxidoreductase | NADP + dTDP-rhamnose <=> NADPH + H+ + dTDP-4-oxo-L-rhamnose | cytosol | 1.1.1.133 | SDY_2205 | -
1D-myo-Inositol 3-phosphate phosphohydrolase | H2O + Inositol 3-phosphate => Phosphate + L-Inositol | cytosol | 3.1.3.25 | SDY_2729 | -
ATP:D-glucose 6-phosphotransferase | ATP + D-Glucose <=> ADP + H+ + D-glucose-6-phosphate | cytosol | 2.7.1.1, 2.7.1.2 | SDY_2587 | -

Subsystem: Streptomycin biosynthesis